One subsystem of Latilactobacillus_curvatus_ELA204029_testmultiplegenomes (TheMEMOLab/SalmonMicrobialGenomeAtlas_SMGA), a genome-scale metabolic model of Latilactobacillus curvatus: 5 reactions and 6 genes.
The model file names no subsystems; reactions are grouped by the subsystem or pathway that their identifiers have in BiGG, VMH, KEGG or MetaCyc, so a group may be only a fragment of its pathway.

- H2O + Cellobiose → 2 D-Glucose in the cytosol. cellobiose glucohydrolase (EC 3.2.1.21, 3.2.1.74), encoded by Latilactobacillus_curvatus_ELA204029__testmultiplegenomes.RAST.CDS.630 or Latilactobacillus_curvatus_ELA204029__testmultiplegenomes.RAST.CDS.375 or Latilactobacillus_curvatus_ELA204029__testmultiplegenomes.RAST.CDS.374.
- H2O + Alpha,alpha'-Trehalose 6-phosphate ⇌ D-Glucose + D-Glucose 6-phosphate in the cytosol. alpha alpha Trehalose 6 phosphate phosphoglucohydrolase (EC 3.2.1.122, 3.2.1.93), encoded by Latilactobacillus_curvatus_ELA204029__testmultiplegenomes.RAST.CDS.659.
- Phosphate + Maltose ⇌ D-Glucose + Beta D Glucose 1 phosphate in the cytosol. Maltose phosphate 1 beta D glucosyltransferase (EC 2.4.1.8), encoded by Latilactobacillus_curvatus_ELA204029__testmultiplegenomes.RAST.CDS.1503.
- Phosphate + Trehalose ⇌ D-Glucose + Beta D Glucose 1 phosphate in the cytosol. alpha alpha Trehalose orthophosphate beta D glucosyltransferase (EC 2.4.1.64), encoded by Latilactobacillus_curvatus_ELA204029__testmultiplegenomes.RAST.CDS.1503.
- Beta D Glucose 1 phosphate ⇌ Beta D glucose 6 phosphate in the cytosol. beta D Glucose 1 phosphate 1 6 phosphomutase (EC 5.4.2.6), encoded by Latilactobacillus_curvatus_ELA204029__testmultiplegenomes.RAST.CDS.1504.

Subsystem: Starch and sucrose metabolism